SRR9220107.asm1 (Gibbons-Lab/2021_microbiome_course_data): Polyprenyl Metabolism
Organism: an organism or community that the file does not name
6 reactions and 4 genes.
The model file names no subsystems; reactions are grouped by the subsystem or pathway that their identifiers have in BiGG, VMH, KEGG or MetaCyc, so a group may be only a fragment of its pathway.

- 2-C-methyl-D-erythritol 2,4-cyclodiphosphate + 2 Reduced ferredoxin → 2 Oxidized ferredoxin + H2O + Hmbpp c in the cytosol. HMEDS, encoded by k141_118_62.
- 2 H+ + Hmbpp c + Nicotinamide adenine dinucleotide - reduced → H2O + Isopentenyl diphosphate + Nicotinamide adenine dinucleotide in the cytosol. HMEDR, encoded by k141_267_82.
- Farnesyl diphosphate + 7 Isopentenyl diphosphate → All trans Decaprenyl diphosphate + 7 Diphosphate in the cytosol. Decaprenyl synthase (EC 2.5.1.91), encoded by k141_24_39 or k141_52_36.
- All trans Decaprenyl diphosphate + Isopentenyl diphosphate + H+ → Diphosphate + Undecaprenyl diphosphate in the cytosol. Undecaprenyl-diphosphate synthase, encoded by k141_24_39.
- Geranylgeranyl diphosphate + 7 Isopentenyl diphosphate + H+ → 7 Diphosphate + Undecaprenyl diphosphate in the cytosol. IPDPUDCT, encoded by k141_24_39.
- 2-C-methyl-D-erythritol 2,4-cyclodiphosphate + H+ → 1-hydroxy-2-methyl-2-(E)-butenyl 4-diphosphate + H2O in the cytosol. 2C-methyl-D-erythritol 2,4 cyclodiphosphate dehydratase, encoded by k141_118_62.

Genes: k141_24_39, k141_52_36, k141_267_82, k141_118_62